Biosynthesis of nucleotide sugars - Streptomyces nigra
KEGG pathway snz01250
Organism: Streptomyces nigra (Prokaryotes > Bacteria > Actinomycetota > Streptomyces)
Projected from a reference pathway through KEGG orthologs, so not all of it need apply to this organism.
Only part of this genome's gene assignments is listed here.
Class: Pathway map

UDP-MurNAc biosynthesis, Fru-6P => UDP-MurNAc (module M00995, complete in this genome):
1. D-Fructose 6-phosphate => D-Glucosamine 6-phosphate. L-Glutamine + D-Fructose 6-phosphate <=> L-Glutamate + D-Glucosamine 6-phosphate (R00768, EC 2.6.1.16). Catalysed by glutamine---fructose-6-phosphate transaminase (isomerizing): glmS (DC008_12305), glmS (DC008_21025).
2. D-Glucosamine 6-phosphate => alpha-D-Glucosamine 1-phosphate. alpha-D-Glucosamine 1-phosphate <=> D-Glucosamine 6-phosphate (R02060, EC 5.4.2.10). Catalysed by phosphoglucosamine mutase: DC008_21005.
3. alpha-D-Glucosamine 1-phosphate => N-Acetyl-alpha-D-glucosamine 1-phosphate. Acetyl-CoA + alpha-D-Glucosamine 1-phosphate <=> CoA + N-Acetyl-alpha-D-glucosamine 1-phosphate (R05332, EC 2.3.1.157). Catalysed by bifunctional UDP-N-acetylglucosamine pyrophosphorylase / glucosamine-1-phosphate N-acetyltransferase: glmU (DC008_14165).
4. N-Acetyl-alpha-D-glucosamine 1-phosphate => UDP-N-acetyl-alpha-D-glucosamine. UTP + N-Acetyl-alpha-D-glucosamine 1-phosphate <=> Diphosphate + UDP-N-acetyl-alpha-D-glucosamine (R00416, EC 2.7.7.23). Catalysed by bifunctional UDP-N-acetylglucosamine pyrophosphorylase / glucosamine-1-phosphate N-acetyltransferase: glmU.
5. UDP-N-acetyl-alpha-D-glucosamine => UDP-N-acetyl-3-(1-carboxyvinyl)-D-glucosamine. Phosphoenolpyruvate + UDP-N-acetyl-alpha-D-glucosamine <=> UDP-N-acetyl-3-(1-carboxyvinyl)-D-glucosamine + Orthophosphate (R00660, EC 2.5.1.7). Catalysed by UDP-N-acetylglucosamine 1-carboxyvinyltransferase: murA (DC008_13035), DC008_26890.
6. UDP-N-acetyl-3-(1-carboxyvinyl)-D-glucosamine => UDP-N-acetylmuramate. UDP-N-acetylmuramate + NAD+ <=> UDP-N-acetyl-3-(1-carboxyvinyl)-D-glucosamine + NADH + H+ (R03191, EC 1.3.1.98). Catalysed by UDP-N-acetylmuramate dehydrogenase: DC008_20660. Alternatively: UDP-N-acetylmuramate + NADP+ <=> UDP-N-acetyl-3-(1-carboxyvinyl)-D-glucosamine + NADPH + H+ (R03192, EC 1.3.1.98). Catalysed by UDP-N-acetylmuramate dehydrogenase: DC008_20660.

UDP-Glc biosynthesis, Glc => UDP-Glc (module M00549, complete in this genome):
1. alpha-D-Glucose => alpha-D-Glucose 6-phosphate. ATP + alpha-D-Glucose <=> ADP + alpha-D-Glucose 6-phosphate (R01786, EC 2.7.1.2). Catalysed by glucokinase: DC008_03555, DC008_09030, DC008_15485, DC008_28090. Alternatively: Polyphosphate + alpha-D-Glucose <=> Polyphosphate + alpha-D-Glucose 6-phosphate (R02189, EC 2.7.1.63). Catalysed by polyphosphate glucokinase: DC008_22485.
2. alpha-D-Glucose 6-phosphate => D-Glucose 1-phosphate. D-Glucose 1-phosphate <=> alpha-D-Glucose 6-phosphate (R00959, EC 5.4.2.2). Catalysed by phosphoglucomutase: DC008_33070.
3. D-Glucose 1-phosphate => UDP-glucose. UTP + D-Glucose 1-phosphate <=> Diphosphate + UDP-glucose (R00289, EC 2.7.7.9). Catalysed by UTP--glucose-1-phosphate uridylyltransferase: galU (DC008_14470).

dTDP-L-Rha biosynthesis, Glc-1P => dTDP-L-Rha (module M00793, complete in this genome):
1. D-Glucose 1-phosphate => dTDP-glucose. dTTP + D-Glucose 1-phosphate <=> Diphosphate + dTDP-glucose (R02328, EC 2.7.7.24). Catalysed by glucose-1-phosphate thymidylyltransferase: DC008_31525.
2. dTDP-glucose => dTDP-4-oxo-6-deoxy-D-glucose. dTDP-glucose <=> dTDP-4-oxo-6-deoxy-D-glucose + H2O (R06513, EC 4.2.1.46). Catalysed by dTDP-glucose 4,6-dehydratase: rfbB (DC008_31530).
3. dTDP-4-oxo-6-deoxy-D-glucose <=> dTDP-4-dehydro-beta-L-rhamnose (R06514, EC 5.1.3.13). Catalysed by dTDP-4-dehydrorhamnose 3,5-epimerase: rfbC (DC008_31545).
4. dTDP-4-dehydro-beta-L-rhamnose => dTDP-L-rhamnose. dTDP-L-rhamnose + NADP+ <=> dTDP-4-dehydro-beta-L-rhamnose + NADPH + H+ (R02777, EC 1.1.1.133). Catalysed by dTDP-4-dehydrorhamnose reductase: rfbD (DC008_31535).

GDP-Man biosynthesis, Fru-6P => GDP-Man (module M01000, complete in this genome):
1. D-Fructose 6-phosphate <=> D-Mannose 6-phosphate. D-Mannose 6-phosphate <=> D-Fructose 6-phosphate (R00772, EC 5.3.1.8). Catalysed by mannose-6-phosphate isomerase: manA (DC008_13610).
2. D-Mannose 6-phosphate <=> D-Mannose 1-phosphate (R01818, EC 5.4.2.8). Catalysed by phosphomannomutase: DC008_13625, DC008_21930; mannose-1-phosphate guanylyltransferase / phosphomannomutase: DC008_04960.
3. D-Mannose 1-phosphate => GDP-mannose. GTP + D-Mannose 1-phosphate <=> Diphosphate + GDP-mannose (R00885, EC 2.7.7.13). Catalysed by mannose-1-phosphate guanylyltransferase: DC008_13685; mannose-1-phosphate guanylyltransferase / phosphomannomutase: DC008_04960.

UDP-Gal biosynthesis, Gal => UDP-Gal (module M00554, complete in this genome):
1. alpha-D-Galactose => alpha-D-Galactose 1-phosphate. ATP + alpha-D-Galactose <=> ADP + alpha-D-Galactose 1-phosphate (R01092, EC 2.7.1.6). Catalysed by galactokinase: galK (DC008_14240).
2. alpha-D-Galactose 1-phosphate => UDP-alpha-D-galactose. UDP-glucose + alpha-D-Galactose 1-phosphate <=> D-Glucose 1-phosphate + UDP-alpha-D-galactose (R00955, EC 2.7.7.12). Catalysed by UDPglucose--hexose-1-phosphate uridylyltransferase: galT (DC008_14250).

Further reactions:
  N-Acetyl-D-mannosamine 6-phosphate => N-Acetylneuraminate 9-phosphate. N-Acetylneuraminate 9-phosphate + Orthophosphate <=> N-Acetyl-D-mannosamine 6-phosphate + Phosphoenolpyruvate + H2O (R04435, EC 2.5.1.56). Catalysed by N-acetylneuraminate synthase: DC008_21770.
  UDP-N-acetyl-alpha-D-glucosamine => UDP-N-acetyl-2-amino-2-deoxy-D-glucuronate. UDP-N-acetyl-alpha-D-glucosamine + 2 NAD+ + H2O <=> UDP-N-acetyl-2-amino-2-deoxy-D-glucuronate + 2 NADH + 2 H+ (R00421, EC 1.1.1.136). Catalysed by UDP-N-acetyl-D-glucosamine dehydrogenase: DC008_21185.
  N-Acetyl-D-mannosamine => N-Acetylneuraminate. N-Acetylneuraminate + Orthophosphate <=> N-Acetyl-D-mannosamine + Phosphoenolpyruvate + H2O (R01804, EC 2.5.1.56). Catalysed by N-acetylneuraminate synthase: DC008_21770.
  UDP-glucose => UDP-glucuronate. UDP-glucose + H2O + 2 NAD+ <=> UDP-glucuronate + 2 NADH + 2 H+ (R00286, EC 1.1.1.22). Catalysed by UDPglucose 6-dehydrogenase: DC008_13750.
  UDP-glucose <=> UDP-alpha-D-galactose (R00291, EC 5.1.3.2). Catalysed by UDP-glucose 4-epimerase: galE (DC008_13415), galE (DC008_14245), DC008_19725, galE (DC008_29605), galE (DC008_29850).
  D-Glucose 1-phosphate => ADP-glucose. ATP + D-Glucose 1-phosphate <=> Diphosphate + ADP-glucose (R00948, EC 2.7.7.27). Catalysed by glucose-1-phosphate adenylyltransferase: glgC (DC008_30470).
  dTDP-6-deoxy-beta-L-talose <=> dTDP-L-rhamnose (R10279, EC 5.1.3.25). Catalysed by dTDP-L-rhamnose 4-epimerase: DC008_27185.
  alpha-D-Glucose 6-phosphate <=> D-Fructose 6-phosphate (R13199, EC 5.3.1.9). Catalysed by glucose-6-phosphate isomerase: DC008_07965, DC008_29110.
  D-Fructose => D-Fructose 6-phosphate. ATP + D-Fructose <=> ADP + D-Fructose 6-phosphate (R00760, EC 2.7.1.4). Catalysed by fructokinase: DC008_08035.

Modules complete in this genome:
  UDP-Glc biosynthesis, Glc => UDP-Glc (M00549)
  UDP-Gal biosynthesis, Gal => UDP-Gal (M00554)
  dTDP-L-Rha biosynthesis, Glc-1P => dTDP-L-Rha (M00793)
  UDP-GlcNAc biosynthesis, prokaryotes, Fru-6P => UDP-GlcNAc (M00909)
  UDP-MurNAc biosynthesis, Fru-6P => UDP-MurNAc (M00995)
  GDP-Man biosynthesis, Fru-6P => GDP-Man (M01000)
